A KEGG organism pathway
Organism: Ralstonia solanacearum PSI07 (Prokaryotes > Bacteria > Betaproteobacteria > Ralstonia) (part 9 of 10)
Genes are placed on KEGG's reference pathway by orthology. The organism may not use every step.

## Further reactions
* Formylanthranilate <=> Anthranilate. Formylanthranilate + H2O <=> Formate + Anthranilate (R00988, EC 3.5.1.9). Catalysed by arylformamidase: RPSI07_2580.
* Anthranilate <=> L-Kynurenine. L-Kynurenine + H2O <=> Anthranilate + L-Alanine (R00987, EC 3.7.1.3). Catalysed by kynureninase: RPSI07_2581.
* 3-Hydroxyanthranilate <=> Cinnavalininate. 2 3-Hydroxyanthranilate + 4 Oxygen <=> Cinnavalininate + 2 Superoxide + 2 Hydrogen peroxide + 2 H+ (R02670, EC 1.11.1.21, 1.11.1.6). Catalysed by catalase: katA (RPSI07_0823), katB (RPSI07_mp1685); catalase-peroxidase: katG.
* Nicotinate D-ribonucleotide <=> Nicotinate. Nicotinate D-ribonucleotide + Diphosphate + ADP + Orthophosphate <=> Nicotinate + 5-Phospho-alpha-D-ribose 1-diphosphate + ATP + H2O + H+ (R01724, EC 6.3.4.21). Catalysed by nicotinate phosphoribosyltransferase: pncB (RPSI07_2363).
* Nicotinate <=> Nicotinamide. Nicotinamide + H2O <=> Nicotinate + Ammonia (R01268, EC 3.5.1.19). Catalysed by nicotinamidase/pyrazinamidase: pncA (RPSI07_1803).
* Nicotinate D-ribonucleotide <=> Nicotinate D-ribonucleoside. Nicotinate D-ribonucleotide + H2O <=> Nicotinate D-ribonucleoside + Orthophosphate (R03346, EC 3.1.3.5). Catalysed by 5'/3'-nucleotidase: surE.
* NAD+ <=> NADP+. ATP + NAD+ <=> ADP + NADP+ (R00104, EC 2.7.1.23). Catalysed by NAD+ kinase: ppnK (RPSI07_0867).
* NAD+ <=> Nicotinamide. NAD+ + Histone N6-acetyl-L-lysine + H2O <=> Nicotinamide + Histone-L-lysine + O-Acetyl-ADP-ribose + H+ (R10633, EC 2.3.1.286). Catalysed by NAD-dependent protein deacetylase/lipoamidase: npdA (RPSI07_2147).
* NAD+ <=> Nicotinamide. NAD+ + Protein N6-acetyl-L-lysine + H2O <=> Nicotinamide + Protein lysine + O-Acetyl-ADP-ribose + H+ (R10634, EC 2.3.1.286). Catalysed by NAD-dependent protein deacetylase/lipoamidase: npdA.
* NAD+ <=> NADP+. NADPH + NAD+ + H+ <=> NADP+ + NADH + H+ (R13176, EC 7.1.1.1). Catalysed by proton-translocating NAD(P)+ transhydrogenase subunit alpha: pntAb (RPSI07_0779), pntAa (RPSI07_0781), pntAb (RPSI07_mp0628), pntAa (RPSI07_mp0629); proton-translocating NAD(P)+ transhydrogenase subunit beta: pntB (RPSI07_0778), pntB (RPSI07_mp0627).
* dGDP <=> dGTP. dGTP + Pyruvate <=> dGDP + Phosphoenolpyruvate (R01858, EC 2.7.1.40). Catalysed by pyruvate kinase: pykA, ttuE.
* dGDP <=> dGMP. ATP + dGMP <=> ADP + dGDP (R02090, EC 2.7.4.8). Catalysed by guanylate kinase: gmk.
* dCDP <=> dCMP. ATP + dCMP <=> ADP + dCDP (R01665, EC 2.7.4.25). Catalysed by CMP/dCMP kinase: cmk.
* Links Enzyme N6-(lipoyl)lysine + 4-Methyl-2-oxopentanoate and [Dihydrolipoyllysine-residue (2-methylpropanoyl)transferase] S-(3-methylbutanoyl)dihydrolipoyllysine. 4-Methyl-2-oxopentanoate + Enzyme N6-(lipoyl)lysine <=> [Dihydrolipoyllysine-residue (2-methylpropanoyl)transferase] S-(3-methylbutanoyl)dihydrolipoyllysine + CO2 (R01702, EC 1.2.4.4). Catalysed by 2-oxoisovalerate dehydrogenase E1 component subunit alpha: RPSI07_1837; 2-oxoisovalerate dehydrogenase E1 component subunit beta: RPSI07_1838.
* L-Alanine <=> D-Alanine (R00401, EC 5.1.1.1). Catalysed by alanine racemase: dadX (RPSI07_1996).
* (1R,6S)-1,6-Dihydroxycyclohexa-2,4-diene-1-carboxylate <=> Benzoate. Benzoate + NADPH + H+ + Oxygen <=> (1R,6S)-1,6-Dihydroxycyclohexa-2,4-diene-1-carboxylate + NADP+ (R05622, EC 1.14.12.10). Catalysed by benzoate/toluate 1,2-dioxygenase subunit alpha: benA; benzoate/toluate 1,2-dioxygenase subunit beta: benB; benzoate/toluate 1,2-dioxygenase reductase component: benC.
* Formate <=> CO2. Formate + NAD+ <=> H+ + CO2 + NADH (R00519, EC 1.17.1.9). Catalysed by formate dehydrogenase major subunit: fdhA (RPSI07_1095); formate dehydrogenase iron-sulfur subunit: fdhB (RPSI07_1096); formate dehydrogenase subunit gamma: RPSI07_1098.
* Formyl-CoA + Oxalate <=> Oxalyl-CoA + Formate. Formyl-CoA + Oxalate <=> Formate + Oxalyl-CoA (R07290, EC 2.8.3.16). Catalysed by formyl-CoA transferase: frc (RPSI07_2180).
* 4-Guanidinobutanamide <=> 4-Guanidinobutanoate. 4-Guanidinobutanamide + H2O <=> 4-Guanidinobutanoate + Ammonia (R03180, EC 3.5.1.4). Catalysed by amidase: RPSI07_mp1704.
* D-Arginine <=> 5-Guanidino-2-oxopentanoate. D-Arginine + 2-Oxo acid <=> 5-Guanidino-2-oxopentanoate + D-Amino acid (R02924, EC 2.6.1.21). Catalysed by D-alanine transaminase: RPSI07_mp0612.
* Indole <=> L-Tryptophan. L-Serine + Indole <=> L-Tryptophan + H2O (R00674, EC 4.2.1.20). Catalysed by tryptophan synthase alpha chain: trpA; tryptophan synthase beta chain: trpB.
* 3-Dehydroshikimate <=> Shikimate. Shikimate + NAD+ <=> 3-Dehydroshikimate + NADH + H+ (R06847, EC 1.1.1.24). Catalysed by quinate/shikimate dehydrogenase (NAD+): aroE (RPSI07_mp1386).
* Pyridoxal phosphate <=> Pyridoxamine phosphate. Pyridoxamine phosphate + H2O + Oxygen <=> Pyridoxal phosphate + Ammonia + Hydrogen peroxide (R00277, EC 1.4.3.5). Catalysed by pyridoxamine 5'-phosphate oxidase: pdxH.
* D-Glucono-1,5-lactone <=> D-Glucose. D-Glucose + Quinone <=> D-Glucono-1,5-lactone + Hydroquinone (R00305, EC 1.1.5.9). Catalysed by glucose dehydrogenase: RPSI07_2570.
* D-Gluconic acid <=> 6-Phospho-D-gluconate. ATP + D-Gluconic acid <=> ADP + 6-Phospho-D-gluconate (R01737, EC 2.7.1.12). Catalysed by gluconokinase: gntK (RPSI07_2929), RPSI07_mp0632.
* O-Phospho-L-serine <=> L-Cysteine. O-Phospho-L-serine + Hydrogen sulfide <=> L-Cysteine + Orthophosphate (R07274, EC 2.5.1.47). Catalysed by cysteine synthase: cysK.
* Thymine <=> Thymidine. Thymidine + Orthophosphate <=> Thymine + 2-Deoxy-D-ribose 1-phosphate (R01570, EC 2.4.2.2). Catalysed by purine/pyrimidine-nucleoside phosphorylase: RPSI07_0915.
* dTTP <=> dTMP. dTTP + H2O <=> dTMP + Diphosphate (R11323, EC 3.6.1.-). Catalysed by nucleoside triphosphate pyrophosphatase: RPSI07_1227.
* Thymidine <=> dTMP. dTMP + H2O <=> Thymidine + Orthophosphate (R01569, EC 3.1.3.5). Catalysed by 5'/3'-nucleotidase: surE.
* 7,8-Diaminononanoate <=> 8-Amino-7-(carboxyamino)nonanoate. 7,8-Diaminononanoate + CO2 <=> 8-Amino-7-(carboxyamino)nonanoate (R12933, EC 6.3.3.3). Catalysed by dethiobiotin synthetase: bioD.
* 3-Hydroxypimeloyl-CoA <=> 3-Oxopimeloyl-CoA. 3-Hydroxypimeloyl-CoA + NAD+ <=> 3-Oxopimeloyl-CoA + NADH + H+ (R05305, EC 1.1.1.35). Catalysed by 3-hydroxyacyl-CoA dehydrogenase: fadB, RPSI07_2894.
* 3-Oxopimeloyl-CoA <=> Glutaryl-CoA. 3-Oxopimeloyl-CoA + CoA <=> Glutaryl-CoA + Acetyl-CoA (R05586, EC 2.3.1.16). Catalysed by acetyl-CoA acyltransferase: fadA.
* Biotin <=> Biotinyl-5'-AMP. ATP + Biotin <=> Diphosphate + Biotinyl-5'-AMP (R01074, EC 6.3.4.15). Catalysed by BirA family transcriptional regulator, biotin operon repressor / biotin---[acetyl-CoA-carboxylase] ligase: birA (RPSI07_3098).
* Biotinyl-5'-AMP <=> Holo-[carboxylase]. Biotinyl-5'-AMP + Apo-[carboxylase] <=> AMP + Holo-[carboxylase] (R05145, EC 6.3.4.15). Catalysed by BirA family transcriptional regulator, biotin operon repressor / biotin---[acetyl-CoA-carboxylase] ligase: birA.
* (S)-Ureidoglycolate <=> Urea. (S)-Ureidoglycolate <=> Glyoxylate + Urea (R00776, EC 4.3.2.3). Catalysed by ureidoglycolate lyase: allA (RPSI07_0173).
* Urea <=> HCO3-. Urea + 2 H2O <=> HCO3- + 2 Ammonia (R13420, EC 3.5.1.5). Catalysed by urease subunit alpha: ureC (RPSI07_1397); urease subunit beta: ureB (RPSI07_1396); urease subunit gamma: ureA (RPSI07_1394).
* HCO3- <=> CO2. HCO3- + H+ <=> CO2 + H2O (R10092, EC 4.2.1.1). Catalysed by carbonic anhydrase: can (RPSI07_3137), can (RPSI07_mp0079).
* alpha-Maltose 1-phosphate <=> Amylose. alpha-Maltose 1-phosphate + Amylose(n) <=> Orthophosphate + Amylose(n+2) (R09994, EC 2.4.99.16). Catalysed by starch synthase (maltosyl-transferring): glgE (RPSI07_mp0203).
* Starch <=> Dextrin. Starch <=> Dextrin + Maltose (R02112, EC 3.2.1.1). Catalysed by maltose alpha-D-glucosyltransferase / alpha-amylase: TreS (RPSI07_mp0202).
* Maltodextrin <=> Maltose. Maltodextrin + H2O <=> Maltose (R11262, EC 3.2.1.1). Catalysed by maltose alpha-D-glucosyltransferase / alpha-amylase: TreS.
* Maltose <=> D-Glucose. Maltose + H2O <=> 2 D-Glucose (R00028, EC 3.2.1.20). Catalysed by alpha-glucosidase: RPSI07_2310.
* Maltose <=> alpha,alpha-Trehalose (R01557, EC 5.4.99.16). Catalysed by maltose alpha-D-glucosyltransferase / alpha-amylase: TreS.
* Maltose <=> D-Glucose. Amylose + n D-Glucose <=> n Maltose (R05196, EC 2.4.1.25). Catalysed by 4-alpha-glucanotransferase: RPSI07_mp0198.
* S-Adenosyl-L-homocysteine <=> S-Inosyl-L-homocysteine. S-Adenosyl-L-homocysteine + H2O <=> S-Inosyl-L-homocysteine + Ammonia (R00193, EC 3.5.4.28). Catalysed by 5-methylthioadenosine/S-adenosylhomocysteine deaminase: RPSI07_1248.
* Tetrahydrobiopterin <=> 4a-Hydroxytetrahydrobiopterin. L-Phenylalanine + Tetrahydrobiopterin + Oxygen <=> L-Tyrosine + 4a-Hydroxytetrahydrobiopterin (R07211, EC 1.14.16.1). Catalysed by phenylalanine-4-hydroxylase: phhA.
* 4a-Hydroxytetrahydrobiopterin <=> Dihydrobiopterin. 4a-Hydroxytetrahydrobiopterin <=> Dihydrobiopterin + H2O (R04734, EC 4.2.1.96). Catalysed by 4a-hydroxytetrahydrobiopterin dehydratase: phhB (RPSI07_0088).
* Tetrahydrobiopterin <=> 7,8-Dihydrobiopterin. Tetrahydrobiopterin + NADP+ <=> 7,8-Dihydrobiopterin + NADPH + H+ (R11765, EC 1.5.1.3). Catalysed by dihydrofolate reductase: folA.
* L-Ornithine <=> L-Proline. L-Ornithine <=> L-Proline + Ammonia (R00671, EC 4.3.1.12). Catalysed by ornithine cyclodeaminase: arcB (RPSI07_mp0417).
* O-Acetyl-L-serine <=> S-Sulfo-L-cysteine. O-Acetyl-L-serine + Thiosulfate <=> S-Sulfo-L-cysteine + Acetate (R03132, EC 2.5.1.144). Catalysed by S-sulfo-L-cysteine synthase (O-acetyl-L-serine-dependent): cysM (RPSI07_2467).
* Reduced FMN <=> FMN. Reduced FMN + NADP+ <=> FMN + NADPH + H+ (R05706, EC 1.5.1.38). Catalysed by FMN reductase: ssuE.
* Reduced FMN <=> Dimethylbenzimidazole. Reduced FMN + Oxygen <=> Dimethylbenzimidazole + D-Erythrose 4-phosphate + H2O (R09083, EC 1.13.11.79). Catalysed by 5,6-dimethylbenzimidazole synthase: RPSI07_mp0498.
* Reduced FMN <=> Prenylated FMNH2. Dimethylallyl phosphate + Reduced FMN <=> Prenylated FMNH2 + Orthophosphate (R11225, EC 2.5.1.129). Catalysed by flavin prenyltransferase: ubiX.
* S-(Hydroxymethyl)glutathione <=> S-Formylglutathione. S-(Hydroxymethyl)glutathione + NAD+ <=> S-Formylglutathione + NADH + H+ (R06983, EC 1.1.1.284). Catalysed by S-(hydroxymethyl)glutathione dehydrogenase / alcohol dehydrogenase: adhI.
* S-Formylglutathione <=> Formate. S-Formylglutathione + H2O <=> Formate + Glutathione (R00527, EC 3.1.2.12). Catalysed by S-formylglutathione hydrolase: ESD (RPSI07_2747).
* Dimethylamine <=> Methylamine. Dimethylamine + H2O + Electron-transferring flavoprotein <=> Methylamine + Formaldehyde + Reduced electron-transferring flavoprotein (R01588, EC 1.5.8.1). Catalysed by dimethylamine/trimethylamine dehydrogenase: RPSI07_mp0583.
* Trimethylamine <=> Dimethylamine. Trimethylamine + H2O + Electron-transferring flavoprotein <=> Dimethylamine + Formaldehyde + Reduced electron-transferring flavoprotein (R02511, EC 1.5.8.2). Catalysed by dimethylamine/trimethylamine dehydrogenase: RPSI07_mp0583.
* D-Galacturonate <=> D-Galactaro-1,5-lactone. D-Galacturonate + NAD+ <=> D-Galactaro-1,5-lactone + NADH + H+ (R10841, EC 1.1.1.203). Catalysed by uronate dehydrogenase: RPSI07_mp0775.
* Molybdoenzyme molybdenum cofactor <=> Guanylyl molybdenum cofactor. Molybdoenzyme molybdenum cofactor + GTP <=> Guanylyl molybdenum cofactor + Diphosphate (R11581, EC 2.7.7.77). Catalysed by molybdenum cofactor guanylyltransferase: mobA (RPSI07_2356).
* Molybdoenzyme molybdenum cofactor <=> Cytidylyl molybdenum cofactor. Molybdoenzyme molybdenum cofactor + CTP <=> Cytidylyl molybdenum cofactor + Diphosphate (R11582, EC 2.7.7.76). Catalysed by molybdenum cofactor cytidylyltransferase: RPSI07_mp0304.
* 5-Oxoproline <=> L-Glutamate. ATP + 5-Oxoproline + 2 H2O <=> ADP + Orthophosphate + L-Glutamate (R00251, EC 3.5.2.9). Catalysed by 5-oxoprolinase (ATP-hydrolysing) subunit A: RPSI07_1256, RPSI07_mp0642; 5-oxoprolinase (ATP-hydrolysing) subunit B: RPSI07_1254, RPSI07_mp0639; 5-oxoprolinase (ATP-hydrolysing) subunit C: RPSI07_1255, RPSI07_mp0640.
* Propanoate <=> Propanoyl-CoA. ATP + Propanoate + CoA <=> AMP + Diphosphate + Propanoyl-CoA (R00925, EC 6.2.1.1, 6.2.1.17). Catalysed by acetyl-CoA synthetase: acsA, RPSI07_mp0528, RPSI07_mp1301; propionyl-CoA synthetase: prpE (RPSI07_1559).
* Propanoate <=> Propanoyl-CoA. Acetyl-CoA + Propanoate <=> Acetate + Propanoyl-CoA (R00928, EC 2.8.3.1). Catalysed by propionate CoA-transferase: putative CoA TRANSFERASE.
* Propanoate <=> Propanoyl phosphate. ATP + Propanoate <=> ADP + Propanoyl phosphate (R01353, EC 2.7.2.1). Catalysed by acetate kinase: ackA.
* myo-Inositol 4-phosphate <=> myo-Inositol. myo-Inositol 4-phosphate + H2O <=> myo-Inositol + Orthophosphate (R01186, EC 3.1.3.25). Catalysed by myo-inositol-1(or 4)-monophosphatase: suhB.
* 4-Aminobutyraldehyde <=> 4-Aminobutanoate. 4-Aminobutyraldehyde + NADP+ + H2O <=> 4-Aminobutanoate + NADPH + H+ (R01986, EC 1.2.1.3). Catalysed by aldehyde dehydrogenase (NAD+): RPSI07_1122, RPSI07_1913, betB.
* 4-Aminobutyraldehyde <=> 4-Aminobutanoate. 4-Aminobutyraldehyde + NAD+ + H2O <=> 4-Aminobutanoate + NADH + H+ (R02549, EC 1.2.1.3). Catalysed by aldehyde dehydrogenase (NAD+): RPSI07_1122, RPSI07_1913, betB.
* 5-Hydroxy-N-formylkynurenine <=> 5-Hydroxykynurenine. 5-Hydroxy-N-formylkynurenine + H2O <=> 5-Hydroxykynurenine + Formate (R04911, EC 3.5.1.9). Catalysed by arylformamidase: RPSI07_2580.
* 3,4-Dihydroxymandelaldehyde <=> 3,4-Dihydroxyphenylethyleneglycol. 3,4-Dihydroxyphenylethyleneglycol + NAD+ <=> 3,4-Dihydroxymandelaldehyde + NADH + H+ (R04880, EC 1.1.1.1). Catalysed by S-(hydroxymethyl)glutathione dehydrogenase / alcohol dehydrogenase: adhI; alcohol dehydrogenase, propanol-preferring: adhA, RPSI07_1540.
* Creatinine <=> N-Methylhydantoin. Creatinine + H2O <=> N-Methylhydantoin + Ammonia (R02922, EC 3.5.4.21). Catalysed by cytosine/creatinine deaminase: codA.
* L-Glutamate 5-semialdehyde <=> L-Glutamate. L-Glutamate 5-semialdehyde + NAD+ + H2O <=> L-Glutamate + NADH + H+ (R00245, EC 1.2.1.88). Catalysed by RHH-type transcriptional regulator, proline utilization regulon repressor / proline dehydrogenase / delta 1-pyrroline-5-carboxylate dehydrogenase: putA.
* Parapyruvate <=> Pyruvate. Parapyruvate <=> 2 Pyruvate (R00008, EC 4.1.3.17). Catalysed by 4-hydroxy-4-methyl-2-oxoglutarate aldolase: RPSI07_mp1260, ligK (RPSI07_mp1417).
* Raffinose <=> Melibiose. Raffinose + H2O <=> Melibiose + D-Fructose (R02410, EC 3.2.1.26). Catalysed by beta-fructofuranosidase: scrB.
* Stachyose <=> D-Gal alpha 1->6D-Gal alpha 1->6D-Glucose. Stachyose + H2O <=> D-Gal alpha 1->6D-Gal alpha 1->6D-Glucose + D-Fructose (R03635, EC 3.2.1.26). Catalysed by beta-fructofuranosidase: scrB.
* sn-Glycerol 3-phosphate <=> Glycerone phosphate. sn-Glycerol 3-phosphate + NAD+ <=> Glycerone phosphate + NADH + H+ (R00842, EC 1.1.1.94). Catalysed by glycerol-3-phosphate dehydrogenase (NAD(P)+): gpsA (RPSI07_3052).
* sn-Glycerol 3-phosphate <=> Glycerone phosphate. sn-Glycerol 3-phosphate + NADP+ <=> Glycerone phosphate + NADPH + H+ (R00844, EC 1.1.1.94). Catalysed by glycerol-3-phosphate dehydrogenase (NAD(P)+): gpsA.
* sn-Glycerol 3-phosphate <=> Glycerol. ATP + Glycerol <=> ADP + sn-Glycerol 3-phosphate (R00847, EC 2.7.1.30). Catalysed by glycerol kinase: glpK (RPSI07_0444).
* sn-Glycerol 3-phosphate <=> Glycerone phosphate. sn-Glycerol 3-phosphate + FAD <=> Glycerone phosphate + FADH2 (R00848, EC 1.1.5.3). Catalysed by glycerol-3-phosphate dehydrogenase: glpD (RPSI07_0451).
* sn-Glycerol 3-phosphate <=> 1-Acyl-sn-glycerol 3-phosphate. Acyl phosphate + sn-Glycerol 3-phosphate <=> 1-Acyl-sn-glycerol 3-phosphate + Orthophosphate (R12241, EC 2.3.1.275). Catalysed by acyl phosphate:glycerol-3-phosphate acyltransferase: plsY (RPSI07_0920).
* 1,2-Diacyl-sn-glycerol <=> Phosphatidate. ATP + 1,2-Diacyl-sn-glycerol <=> ADP + Phosphatidate (R02240, EC 2.7.1.107). Catalysed by diacylglycerol kinase (ATP): dgkA (RPSI07_1343).
* 1-Aminocyclopropane-1-carboxylate <=> 2-Oxobutanoate. 1-Aminocyclopropane-1-carboxylate + H2O <=> 2-Oxobutanoate + Ammonia (R00997, EC 3.5.99.7). Catalysed by 1-aminocyclopropane-1-carboxylate deaminase: acdS (RPSI07_mp0523).
* Pectate <=> D-Galacturonate. Pectate + H2O <=> D-Galacturonate + Pectate (R01982, EC 3.2.1.15). Catalysed by polygalacturonase: pglA.
* Phosphatidylethanolamine <=> Phosphatidate. Phosphatidylethanolamine + H2O <=> Ethanolamine + Phosphatidate (R02051, EC 3.1.4.4). Catalysed by phospholipase D1/2: pld.
* Ethanolamine <=> Acetaldehyde. Ethanolamine <=> Acetaldehyde + Ammonia (R00749, EC 4.3.1.7). Catalysed by ethanolamine ammonia-lyase large subunit: eutB (RPSI07_0360); ethanolamine ammonia-lyase small subunit: eutC (RPSI07_0361).
* CDP-diacylglycerol <=> Phosphatidylglycerophosphate. CDP-diacylglycerol + sn-Glycerol 3-phosphate <=> CMP + Phosphatidylglycerophosphate (R01801, EC 2.7.8.5). Catalysed by CDP-diacylglycerol---glycerol-3-phosphate 3-phosphatidyltransferase: pgsA (RPSI07_2320).
* Phosphatidylglycerophosphate <=> Phosphatidylglycerol. Phosphatidylglycerophosphate + H2O <=> Phosphatidylglycerol + Orthophosphate (R02029, EC 3.1.3.27). Catalysed by phosphatidylglycerophosphatase A: pgpA (RPSI07_0740).
* CDP-diacylglycerol + Phosphatidylglycerol <=> Cardiolipin. Phosphatidylglycerol + CDP-diacylglycerol <=> Cardiolipin + CMP (R02030, EC 2.7.8.41). Catalysed by cardiolipin synthase (CMP-forming): pgsA.
* Cardiolipin <=> Phosphatidylglycerol. 2 Phosphatidylglycerol <=> Cardiolipin + Glycerol (R07390, EC 2.7.8.-). Catalysed by cardiolipin synthase A/B: putative cardiolipin synthase (RPSI07_2898), cls (RPSI07_mp1241).
* D-Glucose 6-phosphate <=> D-Glucose. ATP + D-Glucose <=> ADP + D-Glucose 6-phosphate (R00299, EC 2.7.1.2). Catalysed by glucokinase: glk.
* D-Glucose 6-phosphate <=> D-Fructose 6-phosphate (R00771, EC 5.3.1.9). Catalysed by glucose-6-phosphate isomerase: pgi.
* D-Ornithine <=> 5-Amino-2-oxopentanoic acid. D-Ornithine + 2-Oxo acid <=> 5-Amino-2-oxopentanoic acid + D-Amino acid (R02459, EC 2.6.1.21). Catalysed by D-alanine transaminase: RPSI07_mp0612.
* Glutathione <=> Cys-Gly. Glutathione + H2O <=> Cys-Gly + L-Glutamate (R00494, EC 3.4.19.13). Catalysed by gamma-glutamyltranspeptidase / glutathione hydrolase: ggt (RPSI07_0577), RPSI07_0965, ggt (RPSI07_mp0253).
* Cys-Gly <=> Glycine + L-Cysteine. Cys-Gly + H2O <=> L-Cysteine + Glycine (R00899, EC 3.4.11.1, 3.4.11.2). Catalysed by leucyl aminopeptidase: pepA (RPSI07_1059); aminopeptidase N: pepN (RPSI07_1308), RPSI07_mp0463.
* Glutathione <=> (5-L-Glutamyl)-L-amino acid. Glutathione + L-Amino acid <=> Cys-Gly + (5-L-Glutamyl)-L-amino acid (R01262, EC 2.3.2.2). Catalysed by gamma-glutamyltranspeptidase / glutathione hydrolase: ggt, RPSI07_0965.
* Glutathione <=> R-S-Glutathione. RX + Glutathione <=> Halide + R-S-Glutathione (R03522, EC 2.5.1.18). Catalysed by glutathione S-transferase: gstL (RPSI07_0427), RPSI07_0790, RPSI07_1416, RPSI07_1836, gstF (RPSI07_2402), RPSI07_2411, gst (RPSI07_2526), RPSI07_2744, RPSI07_3290, RPSI07_mp1346.
* R-S-Glutathione <=> R-S-Cysteinylglycine. R-S-Glutathione + H2O <=> R-S-Cysteinylglycine + L-Glutamate (R03916, EC 2.3.2.2). Catalysed by gamma-glutamyltranspeptidase / glutathione hydrolase: ggt, RPSI07_0965.
* R-S-Cysteinylglycine <=> S-Substituted L-cysteine. R-S-Cysteinylglycine + H2O <=> S-Substituted L-cysteine + Glycine (R04951, EC 3.4.11.1, 3.4.11.2). Catalysed by leucyl aminopeptidase: pepA; aminopeptidase N: pepN, RPSI07_mp0463.
* Glutathione disulfide <=> Glutathione. 2 Glutathione + NADP+ <=> Glutathione disulfide + NADPH + H+ (R00115, EC 1.8.1.7). Catalysed by glutathione reductase (NADPH): gor (RPSI07_3366).
* Glutathione <=> 5-Oxoproline + Cys-Gly. Glutathione <=> Cys-Gly + 5-Oxoproline (R11861, EC 4.3.2.7). Catalysed by glutathione-specific gamma-glutamylcyclotransferase: RPSI07_2560.
* Glutathione disulfide <=> Glutathione. Hydrogen peroxide + 2 Glutathione <=> Glutathione disulfide + 2 H2O (R00274, EC 1.11.1.9). Catalysed by glutathione peroxidase: RPSI07_0841, RPSI07_3103.
* Glutathione disulfide <=> Glutathione. 2 Glutathione + ROOH <=> Glutathione disulfide + H2O + ROH (R12578, EC 1.11.1.27). Catalysed by glutaredoxin/glutathione-dependent peroxiredoxin: RPSI07_0669.
* Nitroalkane <=> Nitrite. Ethylnitronate + Oxygen + Reduced FMN <=> Acetaldehyde + Nitrite + FMN + H2O (R00025, EC 1.13.12.16). Catalysed by nitronate monooxygenase: conserved protein of unknown function (RPSI07_3159), RPSI07_3269, RPSI07_mp0288, RPSI07_mp0291.
* Peptide <=> L-Proline. Peptide + H2O <=> L-Proline + Peptide (R00135, EC 3.4.11.5). Catalysed by proline iminopeptidase: pip (RPSI07_mp0147).
* (R)-Malate <=> Pyruvate. (R)-Malate + NAD+ <=> Pyruvate + CO2 + NADH + H+ (R00215, EC 1.1.1.83). Catalysed by tartrate dehydrogenase/decarboxylase / D-malate dehydrogenase: RPSI07_mp0990, RPSI07_mp1032, RPSI07_mp1717.
* 4-Carboxy-4-hydroxy-2-oxoadipate <=> Oxaloacetate. 4-Carboxy-4-hydroxy-2-oxoadipate <=> Oxaloacetate + Pyruvate (R00350, EC 4.1.3.17). Catalysed by 4-hydroxy-4-methyl-2-oxoglutarate aldolase: RPSI07_mp1260, ligK.
* 4-Hydroxy-2-oxoglutarate <=> Glyoxylate. 4-Hydroxy-2-oxoglutarate <=> Pyruvate + Glyoxylate (R00470, EC 4.1.3.42). Catalysed by 2-dehydro-3-deoxyphosphogluconate aldolase / (4S)-4-hydroxy-2-oxoglutarate aldolase: RPSI07_mp1220.
* L-Asparagine <=> L-Aspartate. L-Asparagine + H2O <=> L-Aspartate + Ammonia (R00485, EC 3.5.1.1). Catalysed by L-asparaginase: ansB (RPSI07_2061); L-asparaginase / beta-aspartyl-peptidase: iaaA (RPSI07_1989).
* Nitrile <=> Ammonia. Nitrile + 2 H2O <=> Carboxylate + Ammonia (R00540, EC 3.5.5.1). Catalysed by nitrilase: nit.
* ITP <=> IMP. ITP + H2O <=> IMP + Diphosphate (R00720, EC 3.6.1.66). Catalysed by XTP/dITP diphosphohydrolase: rdgB, RPSI07_2957.
* ITP <=> IDP. ATP + IDP <=> ADP + ITP (R00722, EC 2.7.4.6). Catalysed by nucleoside-diphosphate kinase: ndk.
* Ethanol <=> Acetaldehyde. Ethanol + NADP+ <=> Acetaldehyde + NADPH + H+ (R00746, EC 1.1.1.2). Catalysed by alcohol dehydrogenase (NADP+): RPSI07_mp0389, RPSI07_mp0936, ELI (RPSI07_mp1443).
* Ethanol <=> Acetaldehyde. Ethanol + NAD+ <=> Acetaldehyde + NADH + H+ (R00754, EC 1.1.1.1). Catalysed by S-(hydroxymethyl)glutathione dehydrogenase / alcohol dehydrogenase: adhI; alcohol dehydrogenase, propanol-preferring: adhA, RPSI07_1540.
* D-Ribose <=> D-Ribose 5-phosphate. ATP + D-Ribose <=> ADP + D-Ribose 5-phosphate (R01051, EC 2.7.1.15). Catalysed by ribokinase: rbsK (RPSI07_2382).
* ADP-ribose <=> D-Ribose 5-phosphate. ADP-ribose + H2O <=> AMP + D-Ribose 5-phosphate (R01054, EC 3.6.1.13, 3.6.1.-). Catalysed by ADP-ribose diphosphatase: RPSI07_1382.
* O-Acetyl-L-homoserine <=> L-Homocysteine. O-Acetyl-L-homoserine + Hydrogen sulfide <=> L-Homocysteine + Acetate (R01287, EC 2.5.1.49). Catalysed by O-acetylhomoserine (thiol)-lyase: RPSI07_1651, RPSI07_mp1688.
* Acyl-[acyl-carrier protein] <=> trans-2,3-Dehydroacyl-[acyl-carrier protein]. Acyl-[acyl-carrier protein] + NADP+ <=> trans-2,3-Dehydroacyl-[acyl-carrier protein] + NADPH + H+ (R01404, EC 1.3.1.10). Catalysed by enoyl-[acyl-carrier protein] reductase I: fabI.
* 5-Methylcytosine <=> Thymine. 5-Methylcytosine + H2O <=> Thymine + Ammonia (R01411, EC 3.5.4.1). Catalysed by cytosine/creatinine deaminase: codA.
* Cob(I)alamin <=> Cobamide coenzyme. ATP + Cob(I)alamin <=> Triphosphate + Cobamide coenzyme (R01492, EC 2.5.1.17). Catalysed by cob(I)alamin adenosyltransferase: RPSI07_0852; cob(I)alamin adenosyltransferase: cobO.
* Deoxycytidine <=> dCMP. dCMP + H2O <=> Deoxycytidine + Orthophosphate (R01664, EC 3.1.3.5). Catalysed by 5'/3'-nucleotidase: surE.
* Pyridoxal <=> Pyridoxamine. Pyridoxamine + H2O + Oxygen <=> Pyridoxal + Ammonia + Hydrogen peroxide (R01710, EC 1.4.3.5). Catalysed by pyridoxamine 5'-phosphate oxidase: pdxH.
* Pyridoxal <=> Pyridoxine. Pyridoxine + Oxygen <=> Pyridoxal + Hydrogen peroxide (R01711, EC 1.4.3.5). Catalysed by pyridoxamine 5'-phosphate oxidase: pdxH.
* (R)-S-Lactoylglutathione <=> (R)-Lactate. (R)-S-Lactoylglutathione + H2O <=> Glutathione + (R)-Lactate (R01736, EC 3.1.2.6). Catalysed by hydroxyacylglutathione hydrolase: RPSI07_0179, gloB (RPSI07_1557).
* 2-Keto-D-gluconic acid <=> D-Gluconic acid. D-Gluconic acid + NADP+ <=> 2-Keto-D-gluconic acid + NADPH + H+ (R01739, EC 1.1.1.215). Catalysed by glyoxylate/hydroxypyruvate/2-ketogluconate reductase: gyaR, RPSI07_mp0633.
* O-Acetyl-L-homoserine <=> L-Homoserine. Acetyl-CoA + L-Homoserine <=> CoA + O-Acetyl-L-homoserine (R01776, EC 2.3.1.31). Catalysed by homoserine O-acetyltransferase/O-succinyltransferase: metX.
* Quinate <=> 3-Dehydroquinate. Quinate + NAD+ <=> 3-Dehydroquinate + NADH + H+ (R01872, EC 1.1.1.24). Catalysed by quinate/shikimate dehydrogenase (NAD+): aroE.
* O-Acetyl-L-homoserine <=> L-Homocysteine. O-Acetyl-L-homoserine + Thiosulfate + Thioredoxin + H+ <=> L-Homocysteine + Sulfite + Thioredoxin disulfide + Acetate (R02026). Catalysed by cystathionine gamma-synthase: RPSI07_mp0706; O-acetylhomoserine (thiol)-lyase: RPSI07_1651, RPSI07_mp1688.
* Imidazole-4-acetaldehyde <=> Imidazole-4-acetate. Imidazole-4-acetaldehyde + NAD+ + H2O <=> Imidazole-4-acetate + NADH + H+ (R04065, EC 1.2.1.3). Catalysed by aldehyde dehydrogenase (NAD+): RPSI07_1122, RPSI07_1913, betB.
* Nicotinamide-beta-riboside <=> Nicotinamide D-ribonucleotide. Nicotinamide D-ribonucleotide + H2O <=> Nicotinamide-beta-riboside + Orthophosphate (R02323, EC 3.1.3.5). Catalysed by 5'/3'-nucleotidase: surE.
* Nicotinamide D-ribonucleotide <=> NAD+. ATP + Nicotinamide D-ribonucleotide <=> Diphosphate + NAD+ (R00137, EC 2.7.7.1, 2.7.7.18). Catalysed by nicotinate-nucleotide adenylyltransferase: nadD; bifunctional NMN adenylyltransferase/nudix hydrolase: RPSI07_mp0779.
* Nicotinamide D-ribonucleotide <=> Nicotinamide. Nicotinamide D-ribonucleotide + Diphosphate <=> Nicotinamide + 5-Phospho-alpha-D-ribose 1-diphosphate (R01271, EC 2.4.2.12). Catalysed by nicotinamide phosphoribosyltransferase: RPSI07_mp0780.
* Nicotinamide D-ribonucleotide <=> Nicotinate D-ribonucleotide. Nicotinamide D-ribonucleotide + H2O <=> Nicotinate D-ribonucleotide + Ammonia (R02322, EC 3.5.1.42). Catalysed by nicotinamide-nucleotide amidase: RPSI07_0739.
* 2,4-Diketo-3-deoxy-L-fuconate <=> (S)-Lactate. 2,4-Diketo-3-deoxy-L-fuconate + H2O <=> (S)-Lactate + Pyruvate (R10691, EC 3.7.1.26). Catalysed by 2,4-didehydro-3-deoxy-L-rhamnonate hydrolase: RPSI07_2934.
* Deoxyuridine <=> dUMP. dUMP + H2O <=> Deoxyuridine + Orthophosphate (R02102, EC 3.1.3.5). Catalysed by 5'/3'-nucleotidase: surE.
* (R)-Lactaldehyde <=> Methylglyoxal. (R)-Lactaldehyde + NAD+ <=> Methylglyoxal + NADH + H+ (R02527, EC 1.1.1.79). Catalysed by glyoxylate/hydroxypyruvate reductase: RPSI07_3152, RPSI07_mp1041.

This pathway is Metabolic pathways - Ralstonia solanacearum PSI07.
KEGG pathway rsl01100
